Pathway: Biosynthesis of various plant secondary metabolites - Streptomyces sp. TN58
KEGG pathway sttn00999
Organism: Streptomyces sp. TN58 (Prokaryotes > Bacteria > Actinomycetota > Streptomyces)
Projected from a reference pathway through KEGG orthologs, so not all of it need apply to this organism.
Class: Metabolism > Biosynthesis of other secondary metabolites

Reactions:
- L-Methionine => S-Adenosyl-L-methionine. Orthophosphate + Diphosphate + S-Adenosyl-L-methionine <=> ATP + L-Methionine + H2O (R00177, EC 2.5.1.6). Catalysed by S-adenosylmethionine synthetase: BSL84_06190, BSL84_16375.
- cis-beta-D-Glucosyl-2-hydroxycinnamate => cis-2-Hydroxycinnamate. cis-beta-D-Glucosyl-2-hydroxycinnamate + H2O <=> cis-2-Hydroxycinnamate + D-Glucose (R04998, EC 3.2.1.21). Catalysed by beta-glucosidase: BSL84_05150, BSL84_10670; beta-glucosidase: BSL84_12030, BSL84_32960.
